Lipopolysaccharide Biosynthesis / Recycling in Chryseobacterium solincola DSM 22468
Subsystem of EMBL GEMs Chryseobacterium solincola DSM 22468, a genome-scale metabolic model of Chryseobacterium solincola DSM 22468. It holds 48 reactions and 22 genes.
The model file names no subsystems; reactions are grouped by the subsystem or pathway that their identifiers have in BiGG, VMH, KEGG or MetaCyc, so a group may be only a fragment of its pathway.

1. 3-deoxy -D-manno-octulosonic -acid 8-phosphate synthase, EC 2.5.1.55
   D-Arabinose 5-phosphate + H2O + Phosphoenolpyruvate => 3-Deoxy-D-manno-octulosonate 8-phosphate + Phosphate  (cytosol)
   Genes: WP_039344533.1

2. 3-deoxy-manno-octulosonate-8-phosphatase, EC 3.1.3.45
   H2O + 3-Deoxy-D-manno-octulosonate 8-phosphate => 3-Deoxy-D-manno-2-octulosonate + Phosphate  (cytosol)
   Genes: WP_039342361.1

3. 3-deoxy-manno-octulosonate cytidylyltransferase, EC 2.7.7.38
   CTP + 3-Deoxy-D-manno-2-octulosonate => CMP-3-deoxy-D-manno-octulosonate + Diphosphate  (cytosol)
   Genes: WP_039344755.1

4. 3-deoxy-D-manno-octulosonic acid transferase, EC 2.4.99.12
   CMP-3-deoxy-D-manno-octulosonate + 2,3,2'3'-Tetrakis(beta-hydroxymyristoyl)-D-glucosaminyl-1,6-beta-D-glucosamine 1,4'-bisphosphate => CMP + H+ + KDO-lipid IV(A)  (cytosol)
   Genes: WP_039340553.1

5. 3-deoxy-D-manno-octulosonic acid transferase, EC 2.4.99.13
   CMP-3-deoxy-D-manno-octulosonate + KDO-lipid IV(A) => CMP + H+ + KDO(2)-lipid IV(A)  (cytosol)
   Genes: WP_039340553.1

6. Endotoxin Synthesis (lauroyl transferase), EC 2.3.1.241
   Dodecanoyl-ACP (n-C12:0ACP) + KDO(2)-lipid IV(A) => Acyl carrier protein + KDO(2)-lipid IV(A) with laurate  (cytosol)

7. UDP-N-acetylglucosamine acyltransferase, EC 2.3.1.129
   (R)-3-Hydroxytetradecanoyl-[acyl-carrier protein] + UDP-N-acetyl-D-glucosamine <=> Acyl carrier protein + UDP-3-O-(3-hydroxytetradecanoyl)-N-acetylglucosamine  (cytosol)
   Genes: WP_039343311.1 or (WP_002976354.1 and WP_039343311.1)

8. UDP-2-N-acetylglucose-2,3-diamine acyltransferase
   (R)-3-Hydroxytetradecanoyl-[acyl-carrier protein] + UDP-2-N-acetylglucose-2,3-diamine <=> Acyl carrier protein + H+ + UDP-3-N-(3-hydroxytetradecanoyl)-2-N-acetylglucosediamine  (cytosol)
   Genes: WP_039343311.1

9. UDP-3-N-2-N-acetylglucosediamine deacetylase
   H2O + UDP-3-N-(3-hydroxytetradecanoyl)-2-N-acetylglucosediamine => Acetate + UDP-3-N-(3-hydroxytetradecanoyl)-glucose-2,3-diamine  (cytosol)

10. UDP-3-N-(3-hydroxymyristoyl)glucosediamine 2-N-acyltransferase
   (R)-3-Hydroxytetradecanoyl-[acyl-carrier protein] + UDP-3-N-(3-hydroxytetradecanoyl)-glucose-2,3-diamine => Acyl carrier protein + H+ + UDP-2,3-bis(3-hydroxytetradecanoyl)glucosediamine  (cytosol)
   Genes: WP_039343304.1

11. Lipid A disaccaride synthase (glucosediaminyl)
   2,3-Bis(3-hydroxytetradecanoyl)-beta-D-glucosediamine 1-phosphate + UDP-2,3-bis(3-hydroxytetradecanoyl)glucosediamine => H+ + UDP + Lipid A Disaccharide (glucosediaminyl)  (cytosol)
   Genes: WP_039341456.1

12. Tetraacyldisaccharide 4'kinase (glucosediaminyl)
   ATP + Lipid A Disaccharide (glucosediaminyl) => ADP + H+ + 2,3,2'3'-Tetrakis(beta-hydroxymyristoyl)-D-glucosaminyl-1,6-beta-D-glucosediaminyl 1,4'-bisphosphate  (cytosol)
   Genes: WP_039341335.1

13. 3-deoxy-D-manno-octulosonic acid transferase (glucosediaminyl)
   CMP-3-deoxy-D-manno-octulosonate + 2,3,2'3'-Tetrakis(beta-hydroxymyristoyl)-D-glucosaminyl-1,6-beta-D-glucosediaminyl 1,4'-bisphosphate => CMP + H+ + KDO-lipid IV(A) (glucosediaminyl)  (cytosol)
   Genes: WP_039340553.1

14. 3-deoxy-D-manno-octulosonic acid transferase (glucosediaminyl)
   CMP-3-deoxy-D-manno-octulosonate + KDO-lipid IV(A) (glucosediaminyl) => CMP + H+ + KDO(2)-lipid IV(A) (glucosediaminyl)  (cytosol)
   Genes: WP_039340553.1

15. Endotoxin Synthesis (lauroyl transferase) (glucosediaminyl)
   Dodecanoyl-ACP (n-C12:0ACP) + KDO(2)-lipid IV(A) (glucosediaminyl) => Acyl carrier protein + KDO(2)-lipid IV(A) with laurate (glucosediaminyl)  (cytosol)

16. Endotoxin Synthesis (myristoyl transferase) (glucosediaminyl)
   Myristoyl-ACP (n-C14:0ACP) + KDO(2)-lipid IV(A) with laurate (glucosediaminyl) => Acyl carrier protein + KDO(2)-lipid (A) (glucosediaminyl)  (cytosol)

17. Heptosyltransferase I (LPS core synthesis) (glucosediaminyl)
   ADP-L-glycero-D-manno-heptose + KDO(2)-lipid (A) (glucosediaminyl) => ADP + H+ + Heptosyl-kdo2-lipidA (glucosediaminyl)  (cytosol)

18. Heptosyltransferase II (LPS core synthesis) (glucosediaminyl)
   ADP-L-glycero-D-manno-heptose + Heptosyl-kdo2-lipidA (glucosediaminyl) => ADP + H+ + Heptosyl-heptosyl-kdo2-lipidA (glucosediaminyl)  (cytosol)

19. Glucosyltransferase (LPS core synthesis) (glucosediamine) (glucosyl-(1->4Hep1)-heptosyl-(1->3)-heptosyl-(1->5)-kdo2-lipidA)
   UDPglucose + Heptosyl-heptosyl-kdo2-lipidA (glucosediaminyl) => H+ + UDP + Glucosyl-heptosyl-heptosyl-kdo2-lipidA (glucosediamine)  (cytosol)

20. Heptosyltransferase (LPS core synthesis) (glucosediamine) (heptosyl-(1->3Hep2)-glucosyl-(1->4Hep1)-heptosyl-(1->3)-heptosyl-(1->5)-kdo2-lipidA)
   ADP-L-glycero-D-manno-heptose + Glucosyl-heptosyl-heptosyl-kdo2-lipidA (glucosediamine) => ADP + H+ + Heptosyl-glucosyl-heptosyl-heptosyl-kdo2-lipidA (glucosediamine)  (cytosol)

21. Geobacter metallireucens modelified lipid A transport via ABC system (periplasm)
   ATP [cytosol] + H2O [cytosol] + Heptosyl-glucosyl-heptosyl-heptosyl-kdo2-lipidA (glucosediamine) [cytosol] => ADP [cytosol] + H+ [cytosol] + Phosphate [cytosol] + Heptosyl-glucosyl-heptosyl-heptosyl-kdo2-lipidA (glucosediamine) [periplasm]
   Genes: WP_039340738.1

22. 4-amino-4-deoxy-L-arabinotransferase (LPS lipid A modification, periplasmic face of membrane))
   Undecaprenyl phosphate-4-amino-4-deoxy-L-arabinose + Heptosyl-glucosyl-heptosyl-heptosyl-kdo2-lipidA (glucosediamine) => Undecaprenyl phosphate + 4-Amino-4-deoxy-L-arabinose modified core oligosaccharide lipid A (G. metallireducens, variant 2)  (periplasm)
   Genes: WP_039340791.1

23. G. metallireducens core lipid A transport via ABC system (periplasm to extracellular)
   ATP [cytosol] + H2O [cytosol] + 4-Amino-4-deoxy-L-arabinose modified core oligosaccharide lipid A (G. metallireducens, variant 2) [periplasm] => ADP [cytosol] + H+ [cytosol] + Phosphate [cytosol] + 4-Amino-4-deoxy-L-arabinose modified core oligosaccharide lipid A (G. metallireducens, variant 2) [extracellular space]

24. Undecaprenyl phosphate transport (cytoplasm to periplasm)
   Undecaprenyl phosphate [periplasm] => Undecaprenyl phosphate [cytosol]

25. Undecaprenyl phosphate-L-Ara4FN transferase
   Undecaprenyl phosphate + Uridine 5''-diphospho-{beta}-4-deoxy-4-formamido-L-arabinose => Undecaprenyl phosphate-4-amino-4-formyl-L-arabinose + UDP  (cytosol)
   Genes: WP_039344767.1

26. Undecaprenyl phosphate-L-Ara4FN formylase
   H2O + Undecaprenyl phosphate-4-amino-4-formyl-L-arabinose => Formate + Undecaprenyl phosphate-4-amino-4-deoxy-L-arabinose  (cytosol)

27. Transport (cytoplasm to periplasm)
   Undecaprenyl phosphate-4-amino-4-deoxy-L-arabinose [cytosol] => Undecaprenyl phosphate-4-amino-4-deoxy-L-arabinose [periplasm]

28. UDP-N-2,N-3-di-(3-hydroxyacyl)glucosediamine pyrophosphatase
   H2O + UDP-2,3-bis(3-hydroxytetradecanoyl)glucosediamine => 2 H+ + UMP + 2,3-Bis(3-hydroxytetradecanoyl)-beta-D-glucosediamine 1-phosphate  (cytosol)
   Genes: WP_039345571.1

29. UDP-3-O-acetylglucosamine deacetylase, EC 3.5.1.108
   H2O + UDP-3-O-(3-hydroxytetradecanoyl)-N-acetylglucosamine => Acetate + UDP-3-O-(3-hydroxytetradecanoyl)-D-glucosamine  (cytosol)
   Genes: WP_039343306.1

30. UDP-3-O-(3-hydroxymyristoyl)glucosamine acyltransferase, EC 2.3.1.191
   (R)-3-Hydroxytetradecanoyl-[acyl-carrier protein] + UDP-3-O-(3-hydroxytetradecanoyl)-D-glucosamine => Acyl carrier protein + H+ + UDP-2,3-bis(3-hydroxytetradecanoyl)glucosamine  (cytosol)
   Genes: WP_039343304.1

31. Lipid A disaccaride synthase, EC 2.4.1.182
   2,3-Bis(3-hydroxytetradecanoyl)-beta-D-glucosaminyl 1-phosphate + UDP-2,3-bis(3-hydroxytetradecanoyl)glucosamine => H+ + Lipid A Disaccharide + UDP  (cytosol)
   Genes: WP_039341456.1

32. Tetraacyldisaccharide 4'kinase, EC 2.7.1.130
   ATP + Lipid A Disaccharide => ADP + H+ + 2,3,2'3'-Tetrakis(beta-hydroxymyristoyl)-D-glucosaminyl-1,6-beta-D-glucosamine 1,4'-bisphosphate  (cytosol)
   Genes: WP_039341335.1

33. UDP-sugar hydrolase, EC 3.6.1.54
   H2O + UDP-2,3-bis(3-hydroxytetradecanoyl)glucosamine => 2 H+ + 2,3-Bis(3-hydroxytetradecanoyl)-beta-D-glucosaminyl 1-phosphate + UMP  (cytosol)
   Genes: WP_039345571.1

34. Endotoxin Synthesis (myristoyl transferase), EC 2.3.1.243
   KDO(2)-lipid IV(A) with laurate + Myristoyl-ACP (n-C14:0ACP) => Acyl carrier protein + KDO(2)-lipid (A)  (cytosol)

35. Lipid A transport via ABC system (periplasm)
   ATP [cytosol] + H2O [cytosol] + KDO(2)-lipid (A) [cytosol] => ADP [cytosol] + H+ [cytosol] + Phosphate [cytosol] + KDO(2)-lipid (A) [periplasm]
   Genes: WP_039340738.1 or WP_039341070.1

36. Phosphoethanolamine transferase (c-C16:1)
   KDO(2)-lipid (A) + Phosphatidylethanolamine (dihexadec-9enoyl, n-C16:1) => 1,2-Diacyl-sn-glycerol (dihexadec-9-enoyl, n-C16:1) + Phosphoethanolamine KDO(2)-lipid (A)  (periplasm)
   Genes: WP_052252131.1

37. Phosphoethanolamine lipid A transport via vector (periplasm to extracellular)
   Phosphoethanolamine KDO(2)-lipid (A) [periplasm] => Phosphoethanolamine KDO(2)-lipid (A) [extracellular space]

38. Phosphoethanolamine transferase (c-C16:1)
   KDO(2)-lipid (A) + Phosphatidylethanolamine (dioctadec-11-enoyl, n-C18:1) => 1,2-Diacyl-sn-glycerol (dioctadec-11-enoyl, n-C18:1) + Phosphoethanolamine KDO(2)-lipid (A)  (periplasm)
   Genes: WP_052252131.1

39. Sedoheptulose 7-phosphate isomerase, EC 5.3.1.28
   Sedoheptulose 7-phosphate => D-Glycero-D-manno-heptose 7-phosphate  (cytosol)

40. D-glycero-D-manno-heptose 7-phosphate kinase
   ATP + D-Glycero-D-manno-heptose 7-phosphate => ADP + D-Glycero-D-manno-heptose 1,7-bisphosphate + H+  (cytosol)
   Genes: WP_052252184.1

41. D-glycero-D-manno-heptose 1,7-bisphosphate phosphatase
   D-Glycero-D-manno-heptose 1,7-bisphosphate + H2O => D-Glycero-D-manno-heptose 1-phosphate + Phosphate  (cytosol)

42. D-glycero-D-manno-hepose 1-phosphate adenyltransferase, EC 2.7.7.70
   ATP + D-Glycero-D-manno-heptose 1-phosphate + H+ => ADP-D-glycero-D-manno-heptose + Diphosphate  (cytosol)
   Genes: WP_052252184.1

43. ADP-D-glycero-D-manno-heptose epimerase, EC 5.1.3.20
   ADP-D-glycero-D-manno-heptose => ADP-L-glycero-D-manno-heptose  (cytosol)
   Genes: WP_039344966.1

44. UDP-N-acetylglucosamine 3-dehydrogenase, NAD-dependent
   NAD+ + UDP-N-acetyl-D-glucosamine <=> H+ + NADH + UDP-2-acetamido-2-deoxy-alpha-D-ribo-hexopyranos-3-ulose  (cytosol)
   Genes: WP_039344158.1

45. UDP-2-acetamido-2-deoxy-alpha-D-ribo-hexopyranos-3-ulose 3-aminotransferase
   L-Glutamate + UDP-2-acetamido-2-deoxy-alpha-D-ribo-hexopyranos-3-ulose <=> 2-Oxoglutarate + UDP-2-N-acetylglucose-2,3-diamine  (cytosol)
   Genes: WP_039343870.1

46. UDP-4''-ketopentose:UDP-4-amino-4-deoxy-L-arabinose aminotransferase, EC 2.6.1.87
   L-Glutamate + UDP-4-keto-pyranose <=> 2-Oxoglutarate + Uridine 5''-diphospho-{beta}-4-deoxy-4-amino-L-arabinose  (cytosol)
   Genes: WP_039343226.1

47. UDP-L-Ara4N formyltransferase, EC 2.1.2.13
   10-Formyltetrahydrofolate + Uridine 5''-diphospho-{beta}-4-deoxy-4-amino-L-arabinose => H+ + 5,6,7,8-Tetrahydrofolate + Uridine 5''-diphospho-{beta}-4-deoxy-4-formamido-L-arabinose  (cytosol)
   Genes: WP_052252117.1

48. UDP-glucuronate C-4'' decarboxylase, EC 1.1.1.305
   NAD+ + UDP-D-glucuronate => CO2 + NADH + UDP-4-keto-pyranose  (cytosol)
   Genes: WP_052252117.1